A KEGG organism pathway
Organism: Chlamydia psittaci NJ1 (Prokaryotes > Bacteria > Chlamydiota > Chlamydia)
Projected from a reference pathway through KEGG orthologs, so not all of it need apply to this organism.

Reaction sequence 1 (genes listed for only part of it)
1) sn-Glycerol 3-phosphate => 1-Acyl-sn-glycerol 3-phosphate. sn-Glycerol 3-phosphate + Acyl-CoA <=> 1-Acyl-sn-glycerol 3-phosphate + CoA (R00851, EC 2.3.1.15). Catalysed by glycerol-3-phosphate O-acyltransferase: B712_0870.
2) 1-Acyl-sn-glycerol 3-phosphate => Phosphatidate. Phosphatidate + CoA <=> 1-Acyl-sn-glycerol 3-phosphate + Acyl-CoA (R02241, EC 2.3.1.51). Catalysed by 1-acyl-sn-glycerol-3-phosphate acyltransferase: B712_0196, B712_0903.
3) Phosphatidate => 1,2-Diacyl-sn-glycerol. Reaction R02239. No gene is listed for this step.
4) 1,2-Diacyl-sn-glycerol => Triacylglycerol. Reaction R02251. No gene is listed for this step.

Further reactions
- Acyl-[acyl-carrier protein] => Acyl phosphate. Acyl-[acyl-carrier protein] + Orthophosphate <=> Acyl phosphate + Acyl-carrier protein (R12240, EC 2.3.1.274). Catalysed by phosphate acyltransferase: B712_0866.

This pathway is Glycerolipid metabolism - Chlamydia psittaci NJ1.
KEGG pathway cpsn00561
Class: Metabolism > Lipid metabolism
